# Sulfur metabolism - Escherichia coli LY180
KEGG pathway ecol00920
Organism: Escherichia coli LY180 (Prokaryotes > Bacteria > Enterobacteria > Escherichia)
Genes are placed on KEGG's reference pathway by orthology. The organism may not use every step.
Class: Metabolism > Energy metabolism

Assimilatory sulfate reduction, sulfate => H2S (module M00176, complete in this genome)
1. Sulfate <=> Adenylyl sulfate. ATP + Sulfate <=> Diphosphate + Adenylyl sulfate (R00529, EC 2.7.7.4). Catalysed by sulfate adenylyltransferase subunit 1: cysN (LY180_13975); sulfate adenylyltransferase subunit 2: LY180_13980.
2. Adenylyl sulfate => 3'-Phosphoadenylyl sulfate. ATP + Adenylyl sulfate <=> ADP + 3'-Phosphoadenylyl sulfate (R00509, EC 2.7.1.25). Catalysed by adenylylsulfate kinase: LY180_13970.
3. 3'-Phosphoadenylyl sulfate => Sulfite. Thioredoxin + 3'-Phosphoadenylyl sulfate <=> Thioredoxin disulfide + Sulfite + Adenosine 3',5'-bisphosphate (R02021, EC 1.8.4.8). Catalysed by phosphoadenosine phosphosulfate reductase: LY180_14035.
4. Sulfite <=> Hydrogen sulfide. Hydrogen sulfide + 3 NADP+ + 3 H2O <=> Sulfite + 3 NADPH + 3 H+ (R00858, EC 1.8.1.2). Catalysed by sulfite reductase (NADPH) flavoprotein alpha-component: cysJ (LY180_14045); sulfite reductase (NADPH) hemoprotein beta-component: LY180_14040.

Further reactions
L-Serine => O-Acetyl-L-serine. L-Serine + Acetyl-CoA <=> O-Acetyl-L-serine + CoA (R00586, EC 2.3.1.30). Catalysed by serine O-acetyltransferase: cysE (LY180_18585).
3'-Phosphoadenylyl sulfate => Adenylyl sulfate. 3'-Phosphoadenylyl sulfate + H2O <=> Adenylyl sulfate + Orthophosphate (R00508, EC 3.1.3.7). Catalysed by 3'(2'), 5'-bisphosphate nucleotidase: LY180_22145.
O-Succinyl-L-homoserine + Hydrogen sulfide => Succinate + L-Homocysteine. O-Succinyl-L-homoserine + Hydrogen sulfide <=> L-Homocysteine + Succinate (R01288, EC 2.5.1.48). Catalysed by cystathionine gamma-synthase: LY180_20670.
Thiosulfate => Sulfite. Thiosulfate + Cyanide ion <=> Sulfite + Thiocyanate (R01931, EC 2.8.1.1). Catalysed by thiosulfate/3-mercaptopyruvate sulfurtransferase: sseA (LY180_12925); thiosulfate sulfurtransferase: glpE (LY180_17560).
L-Homoserine => O-Succinyl-L-homoserine. Succinyl-CoA + L-Homoserine <=> CoA + O-Succinyl-L-homoserine (R01777, EC 2.3.1.46). Catalysed by homoserine O-succinyltransferase/O-acetyltransferase: LY180_21055.
Taurine => Sulfite. Taurine + 2-Oxoglutarate + Oxygen <=> Sulfite + Aminoacetaldehyde + Succinate + CO2 (R05320, EC 1.14.11.17). Catalysed by taurine dioxygenase: tauD (LY180_02225).
Alkanesulfonate => Sulfite. Alkanesulfonate + Reduced FMN + Oxygen <=> Aldehyde + FMN + Sulfite + H2O (R07210, EC 1.14.14.5). Catalysed by FMN reductase: LY180_04925; alkanesulfonate monooxygenase: LY180_04915.
Methanesulfonic acid => Sulfite. Methanesulfonic acid + Reduced FMN + Oxygen <=> FMN + Sulfite + H2O + Formaldehyde (R10206, EC 1.14.14.34, 1.14.14.5). Catalysed by FMN reductase: LY180_04925; alkanesulfonate monooxygenase: LY180_04915.

Other genes on the map
LY180_12475: thiosulfate transporter subunit [K02048]
LY180_20545: sulfate transporter subunit [K23163]
LY180_12470: sulfate/thiosulfate transporter subunit [K02046]
cysW (LY180_12465): sulfate/thiosulfate transporter permease subunit [K02047]
LY180_12460: sulfate ABC transporter ATP-binding protein [K02045; EC 7.3.2.3]
tauA (LY180_02210): taurine ABC transporter substrate-binding protein [K15551]
LY180_02220: taurine ABC transporter permease [K15552]
ssuB (LY180_02215): aliphatic sulfonate ABC transporter ATP-binding protein [K10831; EC 7.6.2.7]
LY180_04920: sulfonate ABC transporter substrate-binding protein [K15553]
ssuC (LY180_04910): sulfonate ABC transporter [K15554]
potA (LY180_04905): putrescine/spermidine ABC transporter ATPase [K15555; EC 7.6.2.14]
LY180_08705: thiosulfate reductase cytochrome
LY180_12425: cysteine synthase
LY180_04700: dimethyl sulfoxide reductase subunit
LY180_04705: dimethyl sulfoxide reductase subunit
LY180_04710: dimethyl sulfoxide reductase subunit

Modules complete in this genome
Cysteine biosynthesis, serine => cysteine (M00021)
Assimilatory sulfate reduction, sulfate => H2S (M00176)
